Peroxisome in Saccharomyces cerevisiae S288C
Subsystem of ecYeastGEM_LpH (SysBioChalmers/workshops), a genome-scale metabolic model of Saccharomyces cerevisiae S288C. It holds 159 reactions and 21 genes.

- ATP [cytoplasm] + H2O [cytoplasm] + lauroyl-CoA [cytoplasm] → ADP [cytoplasm] + H+ [cytoplasm] + lauroyl-CoA [peroxisome] + phosphate [cytoplasm]. fatty acyl-CoA transport via ABC system (C12:0), encoded by PXA2 and PXA1.
- lauroyl-CoA [peroxisome] + oxygen [peroxisome] + 3.2337e-05 prot_P13711 [cytoplasm] → hydrogen peroxide [peroxisome] + trans-dodec-2-enoyl-CoA [peroxisome]. acyl-CoA oxidase (dodecanoyl-CoA) (No1), encoded by POX1.
- AMP [peroxisome] + diphosphate [peroxisome] + lauroyl-CoA [peroxisome] + 0.00079271 prot_P39518 [cytoplasm] → ATP [peroxisome] + coenzyme A [peroxisome] + laurate [peroxisome]. fatty-acid--CoA ligase (dodecanoate) (reversible) (No1), encoded by FAA2.
- ATP [peroxisome] + coenzyme A [peroxisome] + laurate [peroxisome] + 0.0095785 prot_P39518 [cytoplasm] → AMP [peroxisome] + diphosphate [peroxisome] + lauroyl-CoA [peroxisome]. fatty-acid--CoA ligase (dodecanoate) (No1), encoded by FAA2.
- ATP [cytoplasm] + H2O [cytoplasm] + myristoyl-CoA [cytoplasm] → ADP [cytoplasm] + H+ [cytoplasm] + myristoyl-CoA [peroxisome] + phosphate [cytoplasm]. fatty acyl-CoA transport via ABC system (C14:0), encoded by PXA2 and PXA1.
- myristoyl-CoA [peroxisome] + oxygen [peroxisome] + 3.2337e-05 prot_P13711 [cytoplasm] → hydrogen peroxide [peroxisome] + trans-tetradec-2-enoyl-CoA [peroxisome]. acyl-CoA oxidase (tetradecanoyl-CoA) (No1), encoded by POX1.
- AMP [peroxisome] + diphosphate [peroxisome] + myristoyl-CoA [peroxisome] + 0.00079271 prot_P39518 [cytoplasm] → ATP [peroxisome] + coenzyme A [peroxisome] + myristate [peroxisome]. fatty-acid--CoA ligase (tetradecanoate) (reversible) (No1), encoded by FAA2.
- ATP [peroxisome] + coenzyme A [peroxisome] + myristate [peroxisome] + 0.0095785 prot_P39518 [cytoplasm] → AMP [peroxisome] + diphosphate [peroxisome] + myristoyl-CoA [peroxisome]. fatty-acid--CoA ligase (tetradecanoate) (No1), encoded by FAA2.
- ATP [cytoplasm] + H2O [cytoplasm] + palmitoyl-CoA [cytoplasm] → ADP [cytoplasm] + H+ [cytoplasm] + palmitoyl-CoA [peroxisome] + phosphate [cytoplasm]. fatty acyl-CoA transport via ABC system (C16:0), encoded by PXA2 and PXA1.
- oxygen [peroxisome] + palmitoyl-CoA [peroxisome] + 3.5613e-06 prot_P13711 [cytoplasm] → hexadec-2-enoyl-CoA [peroxisome] + hydrogen peroxide [peroxisome]. acyl-CoA oxidase (hexadecanoyl-CoA) (No1), encoded by POX1.
- AMP [peroxisome] + diphosphate [peroxisome] + palmitoyl-CoA [peroxisome] + 0.00079271 prot_P39518 [cytoplasm] → ATP [peroxisome] + coenzyme A [peroxisome] + palmitate [peroxisome]. fatty-acid--CoA ligase (hexadecanoate) (reversible) (No1), encoded by FAA2.
- ATP [peroxisome] + coenzyme A [peroxisome] + palmitate [peroxisome] + 0.0095785 prot_P39518 [cytoplasm] → AMP [peroxisome] + diphosphate [peroxisome] + palmitoyl-CoA [peroxisome]. fatty-acid--CoA ligase (hexadecanoate) (No1), encoded by FAA2.
- ATP [cytoplasm] + H2O [cytoplasm] + palmitoleoyl-CoA(4-) [cytoplasm] → ADP [cytoplasm] + H+ [cytoplasm] + phosphate [cytoplasm] + palmitoleoyl-CoA(4-) [peroxisome]. fatty acyl-CoA transport via ABC system (C16:1), encoded by PXA2 and PXA1.
- oxygen [peroxisome] + palmitoleoyl-CoA(4-) [peroxisome] + 3.2337e-05 prot_P13711 [cytoplasm] → hydrogen peroxide [peroxisome] + trans-2,cis-9-hexadecadienoyl-CoA [peroxisome]. acyl-CoA oxidase (palmitoleoyl-CoA) (No1), encoded by POX1.
- AMP [peroxisome] + diphosphate [peroxisome] + palmitoleoyl-CoA(4-) [peroxisome] + 0.00079271 prot_P39518 [cytoplasm] → ATP [peroxisome] + coenzyme A [peroxisome] + palmitoleate [peroxisome]. fatty-acid--CoA ligase (hexadecenoate), peroxisome (reversible) (No1), encoded by FAA2.
- ATP [peroxisome] + coenzyme A [peroxisome] + palmitoleate [peroxisome] + 0.0095785 prot_P39518 [cytoplasm] → AMP [peroxisome] + diphosphate [peroxisome] + palmitoleoyl-CoA(4-) [peroxisome]. fatty-acid--CoA ligase (hexadecenoate), peroxisome (No1), encoded by FAA2.
- ATP [cytoplasm] + H2O [cytoplasm] + stearoyl-CoA [cytoplasm] → ADP [cytoplasm] + H+ [cytoplasm] + phosphate [cytoplasm] + stearoyl-CoA [peroxisome]. fatty acyl-CoA transport via ABC system (C18:0), encoded by PXA2 and PXA1.
- oxygen [peroxisome] + stearoyl-CoA [peroxisome] + 3.2337e-05 prot_P13711 [cytoplasm] → hydrogen peroxide [peroxisome] + trans-octadec-2-enoyl-CoA [peroxisome]. acyl-CoA oxidase (octadecanoyl-CoA) (No1), encoded by POX1.
- AMP [peroxisome] + diphosphate [peroxisome] + stearoyl-CoA [peroxisome] + 0.00079271 prot_P39518 [cytoplasm] → ATP [peroxisome] + coenzyme A [peroxisome] + stearate [peroxisome]. fatty-acid--CoA ligase (octadecanoate), peroxisome (reversible) (No1), encoded by FAA2.
- ATP [peroxisome] + coenzyme A [peroxisome] + stearate [peroxisome] + 0.0095785 prot_P39518 [cytoplasm] → AMP [peroxisome] + diphosphate [peroxisome] + stearoyl-CoA [peroxisome]. fatty-acid--CoA ligase (octadecanoate), peroxisome (No1), encoded by FAA2.
- ATP [cytoplasm] + H2O [cytoplasm] + oleoyl-CoA [cytoplasm] → ADP [cytoplasm] + H+ [cytoplasm] + oleoyl-CoA [peroxisome] + phosphate [cytoplasm]. fatty acyl-CoA transport via ABC system (C18:1), encoded by PXA2 and PXA1.
- oleoyl-CoA [peroxisome] + oxygen [peroxisome] + 3.2337e-05 prot_P13711 [cytoplasm] → hydrogen peroxide [peroxisome] + trans-2,cis-9-octadecadienoyl-CoA [peroxisome]. acyl-CoA oxidase (oleoyl-CoA) (No1), encoded by POX1.
- AMP [peroxisome] + diphosphate [peroxisome] + oleoyl-CoA [peroxisome] + 0.00079271 prot_P39518 [cytoplasm] → ATP [peroxisome] + coenzyme A [peroxisome] + oleate [peroxisome]. fatty-acid--CoA ligase (octadecenoate), peroxisome (reversible) (No1), encoded by FAA2.
- ATP [peroxisome] + coenzyme A [peroxisome] + oleate [peroxisome] + 0.0095785 prot_P39518 [cytoplasm] → AMP [peroxisome] + diphosphate [peroxisome] + oleoyl-CoA [peroxisome]. fatty-acid--CoA ligase (octadecenoate), peroxisome (No1), encoded by FAA2.
- ATP [cytoplasm] + H2O [cytoplasm] + icosanoyl-CoA [cytoplasm] → ADP [cytoplasm] + H+ [cytoplasm] + phosphate [cytoplasm] + icosanoyl-CoA [peroxisome]. fatty acyl-CoA transport via ABC system (C20:0), encoded by PXA2 and PXA1.
- oxygen [peroxisome] + icosanoyl-CoA [peroxisome] + 3.2337e-05 prot_P13711 [cytoplasm] → hydrogen peroxide [peroxisome] + trans-icos-2-enoyl-CoA [peroxisome]. acyl-CoA oxidase (icosanoyl-CoA) (No1), encoded by POX1.
- ATP [cytoplasm] + H2O [cytoplasm] + docosanoyl-CoA [cytoplasm] → ADP [cytoplasm] + H+ [cytoplasm] + phosphate [cytoplasm] + docosanoyl-CoA [peroxisome]. fatty acyl-CoA transport via ABC system (C22:0), encoded by PXA2 and PXA1.
- oxygen [peroxisome] + docosanoyl-CoA [peroxisome] + 3.2337e-05 prot_P13711 [cytoplasm] → hydrogen peroxide [peroxisome] + trans-docos-2-enoyl-CoA [peroxisome]. acyl-CoA oxidase (docosanoyl-CoA) (No1), encoded by POX1.
- ATP [cytoplasm] + H2O [cytoplasm] + tetracosanoyl-CoA [cytoplasm] → ADP [cytoplasm] + H+ [cytoplasm] + phosphate [cytoplasm] + tetracosanoyl-CoA [peroxisome]. fatty acyl-CoA transport via ABC system (C24:0), encoded by PXA2 and PXA1.
- oxygen [peroxisome] + tetracosanoyl-CoA [peroxisome] + 3.2337e-05 prot_P13711 [cytoplasm] → hydrogen peroxide [peroxisome] + trans-tetracos-2-enoyl-CoA [peroxisome]. acyl-CoA oxidase (tetracosanoyl-CoA) (No1), encoded by POX1.
- ATP [cytoplasm] + H2O [cytoplasm] + hexacosanoyl-CoA [cytoplasm] → ADP [cytoplasm] + H+ [cytoplasm] + hexacosanoyl-CoA [peroxisome] + phosphate [cytoplasm]. fatty acyl-CoA transport via ABC system (C26:0), encoded by PXA2 and PXA1.
- hexacosanoyl-CoA [peroxisome] + oxygen [peroxisome] + 3.2337e-05 prot_P13711 [cytoplasm] → hydrogen peroxide [peroxisome] + trans-hexacos-2-enoyl-CoA [peroxisome]. acyl-CoA oxidase (hexacosanoyl-CoA) (No1), encoded by POX1.
- 3-oxooctadecanoyl-CoA [peroxisome] + coenzyme A [peroxisome] + 1.8769e-05 prot_P27796 [cytoplasm] → acetyl-CoA [peroxisome] + palmitoyl-CoA [peroxisome]. acetyl-CoA C-acyltransferase (palmitoyl-CoA) (No1), encoded by POT1.
- (R)-carnitine [peroxisome] + acetyl-CoA [peroxisome] + 1.0808e-06 prot_P32796 [cytoplasm] → coenzyme A [peroxisome] + O-acetylcarnitine [peroxisome]. carnitine O-acetyltransferase (No1), encoded by CAT2.
- 3-oxohexacosanoyl-CoA [peroxisome] + coenzyme A [peroxisome] + 1.8769e-05 prot_P27796 [cytoplasm] → acetyl-CoA [peroxisome] + tetracosanoyl-CoA [peroxisome]. acetyl-CoA C-acyltransferase (tetracosanoyl-CoA) (No1), encoded by POT1.
- 3-oxopalmitoyl-CoA [peroxisome] + coenzyme A [peroxisome] + 1.8769e-05 prot_P27796 [cytoplasm] → acetyl-CoA [peroxisome] + myristoyl-CoA [peroxisome]. acetyl-CoA C-acyltransferase (myristoyl-CoA) (No1), encoded by POT1.
- 3-oxotetradecanoyl-CoA [peroxisome] + coenzyme A [peroxisome] + 1.8769e-05 prot_P27796 [cytoplasm] → acetyl-CoA [peroxisome] + lauroyl-CoA [peroxisome]. acetyl-CoA C-acyltransferase (lauroyl-CoA) (No1), encoded by POT1.
- 3-oxodecanoyl-CoA [peroxisome] + coenzyme A [peroxisome] + 1.8769e-05 prot_P27796 [cytoplasm] → acetyl-CoA [peroxisome] + octanoyl-CoA [peroxisome]. acetyl-CoA C-acyltransferase (octanoyl-CoA) (No1), encoded by POT1.
- octanoyl-CoA [peroxisome] + oxygen [peroxisome] + 8.0051e-05 prot_P13711 [cytoplasm] → hydrogen peroxide [peroxisome] + trans-oct-2-enoyl-CoA [peroxisome]. acyl-CoA oxidase (octanoyl-CoA) (No1), encoded by POX1.
- AMP [peroxisome] + diphosphate [peroxisome] + octanoyl-CoA [peroxisome] + 0.00079271 prot_P39518 [cytoplasm] → ATP [peroxisome] + coenzyme A [peroxisome] + octanoate [peroxisome]. fatty-acid--CoA ligase (octanoate) (reversible) (No1), encoded by FAA2.
- ATP [peroxisome] + coenzyme A [peroxisome] + octanoate [peroxisome] + 0.0095785 prot_P39518 [cytoplasm] → AMP [peroxisome] + diphosphate [peroxisome] + octanoyl-CoA [peroxisome]. fatty-acid--CoA ligase (octanoate) (No1), encoded by FAA2.
- 3-oxolauroyl-CoA [peroxisome] + coenzyme A [peroxisome] + 1.8769e-05 prot_P27796 [cytoplasm] → acetyl-CoA [peroxisome] + decanoyl-CoA [peroxisome]. acetyl-CoA C-acyltransferase (decanoyl-CoA) (No1), encoded by POT1.
- decanoyl-CoA [peroxisome] + oxygen [peroxisome] + 0.00018155 prot_P13711 [cytoplasm] → hydrogen peroxide [peroxisome] + trans-dec-2-enoyl-CoA [peroxisome]. acyl-CoA oxidase (decanoyl-CoA) (No1), encoded by POX1.
- AMP [peroxisome] + decanoyl-CoA [peroxisome] + diphosphate [peroxisome] + 0.00079271 prot_P39518 [cytoplasm] → ATP [peroxisome] + coenzyme A [peroxisome] + decanoate [peroxisome]. fatty-acid--CoA ligase (decanoate) (reversible) (No1), encoded by FAA2.
- ATP [peroxisome] + coenzyme A [peroxisome] + decanoate [peroxisome] + 0.0095785 prot_P39518 [cytoplasm] → AMP [peroxisome] + decanoyl-CoA [peroxisome] + diphosphate [peroxisome]. fatty-acid--CoA ligase (decanoate) (No1), encoded by FAA2.
- glyoxylate + L-alanine + 2.1204e-06 prot_P43567 → L-glycine + pyruvate in the cytoplasm. alanine glyoxylate aminotransferase (No1), encoded by AGX1.
- (R)-carnitine + acetyl-CoA → pmet_r_0252 in the cytoplasm. carnitine O-acetyltransferase (arm), encoded by YAT1 or YAT2.
- pmet_r_0252 + 1.07161e-06 prot_P80235 → coenzyme A + O-acetylcarnitine in the cytoplasm. carnitine O-acetyltransferase (No1), encoded by YAT1.
- pmet_r_0252 + 2.8461e-06 prot_P40017 → coenzyme A + O-acetylcarnitine in the cytoplasm. carnitine O-acetyltransferase (No2), encoded by YAT2.
- coenzyme A [mitochondrion] + O-acetylcarnitine [mitochondrion] + 1.0808e-06 prot_P32796 [cytoplasm] → (R)-carnitine [mitochondrion] + acetyl-CoA [mitochondrion]. carnitine O-acetyltransferase (No1), encoded by CAT2.
- 2 hydrogen peroxide + 3.268e-10 prot_P06115 → 2 H2O + oxygen in the cytoplasm. catalase (No1), encoded by CTT1.
- 2 hydrogen peroxide [peroxisome] + 3.268e-10 prot_P15202 [cytoplasm] → 2 H2O [peroxisome] + oxygen [peroxisome]. catalase (No1), encoded by CTA1.
- (R)-mevalonate + ATP + 1.2684e-05 prot_P07277 → (R)-5-phosphomevalonic acid + ADP + H+ in the cytoplasm. mevalonate kinase (atp) (No1), encoded by ERG12.
- (R)-mevalonate + CTP + 1.2684e-05 prot_P07277 → (R)-5-phosphomevalonic acid + CDP + H+ in the cytoplasm. mevalonate kinase (ctp) (No1), encoded by ERG12.
- (R)-mevalonate + GTP + 1.2684e-05 prot_P07277 → (R)-5-phosphomevalonic acid + GDP + H+ in the cytoplasm. mevalonate kinase (gtp) (No1), encoded by ERG12.
- (R)-mevalonate + UTP + 1.2684e-05 prot_P07277 → (R)-5-phosphomevalonic acid + H+ + UDP in the cytoplasm. mevalonate kinase (UTP) (No1), encoded by ERG12.
- H2O [peroxisome] + NAD [peroxisome] + 0.11111 prot_P53164 [cytoplasm] → AMP [peroxisome] + 2 H+ [peroxisome] + NMN [peroxisome]. NAD diphosphatase (No1), encoded by NPY1.
- isocitrate [mitochondrion] + NADP(+) [mitochondrion] + 9.9206e-06 prot_P21954 [cytoplasm] → 2-oxoglutarate [mitochondrion] + carbon dioxide [mitochondrion] + NADPH [mitochondrion]. isocitrate dehydrogenase (No1), encoded by IDP1.
- coenzyme A [peroxisome] + acetoacetyl-CoA [peroxisome] + 1.8769e-05 prot_P27796 [cytoplasm] → 2 acetyl-CoA [peroxisome]. acetyl-CoA C-acyltransferase (acetyl-CoA) (No1), encoded by POT1.
- coenzyme A [peroxisome] + 3-oxohexanoyl-CoA [peroxisome] + 1.8769e-05 prot_P27796 [cytoplasm] → acetyl-CoA [peroxisome] + butanoyl-CoA [peroxisome]. acetyl-CoA C-acyltransferase (butanoyl-CoA) (No1), encoded by POT1.
- oxygen [peroxisome] + butanoyl-CoA [peroxisome] + 3.2337e-05 prot_P13711 [cytoplasm] → hydrogen peroxide [peroxisome] + but-2-enoyl-CoA [peroxisome]. acyl-CoA oxidase (butanoyl-CoA) (No1), encoded by POX1.
- coenzyme A [peroxisome] + 3-oxooctanoyl-CoA [peroxisome] + 1.8769e-05 prot_P27796 [cytoplasm] → acetyl-CoA [peroxisome] + hexanoyl-CoA [peroxisome]. acetyl-CoA C-acyltransferase (hexanoyl-CoA) (No1), encoded by POT1.
- oxygen [peroxisome] + hexanoyl-CoA [peroxisome] + 3.2337e-05 prot_P13711 [cytoplasm] → hydrogen peroxide [peroxisome] + trans-hex-2-enoyl-CoA [peroxisome]. acyl-CoA oxidase (hexanoyl-CoA) (No1), encoded by POX1.
- coenzyme A [peroxisome] + 3-oxoicosanoyl-CoA [peroxisome] + 1.8769e-05 prot_P27796 [cytoplasm] → acetyl-CoA [peroxisome] + stearoyl-CoA [peroxisome]. acetyl-CoA C-acyltransferase (stearoyl-CoA) (No1), encoded by POT1.
- coenzyme A [peroxisome] + 3-oxodocosanoyl-CoA [peroxisome] + 1.8769e-05 prot_P27796 [cytoplasm] → acetyl-CoA [peroxisome] + icosanoyl-CoA [peroxisome]. acetyl-CoA C-acyltransferase (icosanoyl-CoA) (No1), encoded by POT1.
- coenzyme A [peroxisome] + 3-oxotetracosanoyl-CoA [peroxisome] + 1.8769e-05 prot_P27796 [cytoplasm] → acetyl-CoA [peroxisome] + docosanoyl-CoA [peroxisome]. acetyl-CoA C-acyltransferase (docosanoyl-CoA) (No1), encoded by POT1.
- coenzyme A [peroxisome] + 3-oxo-cis-hexadec-9-enoyl-CoA [peroxisome] + 1.8769e-05 prot_P27796 [cytoplasm] → acetyl-CoA [peroxisome] + cis-tetradec-7-enoyl-CoA [peroxisome]. acetyl-CoA C-acyltransferase (cis-tetradec-7-enoyl-CoA) (No1), encoded by POT1.
- oxygen [peroxisome] + cis-tetradec-7-enoyl-CoA [peroxisome] + 3.2337e-05 prot_P13711 [cytoplasm] → hydrogen peroxide [peroxisome] + trans-2,cis-7-tetradecadienoyl-CoA [peroxisome]. acyl-CoA oxidase (cis-tetradec-7-enoyl-CoA) (No1), encoded by POX1.
- coenzyme A [peroxisome] + 3-oxo-cis-tetradec-7-enoyl-CoA [peroxisome] + 1.8769e-05 prot_P27796 [cytoplasm] → acetyl-CoA [peroxisome] + cis-dodec-5-enoyl-CoA [peroxisome]. acetyl-CoA C-acyltransferase (cis-dodec-5-enoyl-CoA) (No1), encoded by POT1.
- oxygen [peroxisome] + cis-dodec-5-enoyl-CoA [peroxisome] + 3.2337e-05 prot_P13711 [cytoplasm] → hydrogen peroxide [peroxisome] + trans-2,cis-5-dodecadienoyl-CoA [peroxisome]. acyl-CoA oxidase (cis-dodec-5-enoyl-CoA) (No1), encoded by POX1.
- trans-2,cis-5-dodecadienoyl-CoA [peroxisome] + 4.2735e-05 prot_Q05871 [cytoplasm] → trans-3,cis-5-dodecadienoyl-CoA [peroxisome]. delta3,delta2-enoyl-CoA isomerase (trans-2,cis-5-dodecadienoyl-CoA) (No1), encoded by ECI1.
- coenzyme A [peroxisome] + 3-oxo-cis-dodec-5-enoyl-CoA [peroxisome] + 1.8769e-05 prot_P27796 [cytoplasm] → acetyl-CoA [peroxisome] + cis-dec-3-enoyl-CoA [peroxisome]. acetyl-CoA C-acyltransferase (cis-dec-3-enoyl-CoA) (No1), encoded by POT1.
- cis-dec-3-enoyl-CoA [peroxisome] + 4.2735e-05 prot_Q05871 [cytoplasm] → trans-dec-2-enoyl-CoA [peroxisome]. delta3,delta2-enoyl-CoA isomerase (cis-dec-3-enoyl-CoA) (No1), encoded by ECI1.
- coenzyme A [peroxisome] + 3-oxo-cis-octadec-9-enoyl-CoA [peroxisome] + 1.8769e-05 prot_P27796 [cytoplasm] → acetyl-CoA [peroxisome] + cis-hexadec-7-enoyl-CoA [peroxisome]. acetyl-CoA C-acyltransferase (cis-hexadec-7-enoyl-CoA) (No1), encoded by POT1.
- oxygen [peroxisome] + cis-hexadec-7-enoyl-CoA [peroxisome] + 3.2337e-05 prot_P13711 [cytoplasm] → hydrogen peroxide [peroxisome] + trans-2,cis-7-hexadecadienoyl-CoA [peroxisome]. acyl-CoA oxidase (cis-hexadec-7-enoyl-CoA) (No1), encoded by POX1.
- coenzyme A [peroxisome] + 3-oxo-cis-hexadec-7-enoyl-CoA [peroxisome] + 1.8769e-05 prot_P27796 [cytoplasm] → acetyl-CoA [peroxisome] + cis-tetradec-5-enoyl-CoA [peroxisome]. acetyl-CoA C-acyltransferase (cis-tetradec-5-enoyl-CoA) (No1), encoded by POT1.
- oxygen [peroxisome] + cis-tetradec-5-enoyl-CoA [peroxisome] + 3.2337e-05 prot_P13711 [cytoplasm] → hydrogen peroxide [peroxisome] + trans-2,cis-5-tetradecadienoyl-CoA [peroxisome]. acyl-CoA oxidase (cis-tetradec-5-enoyl-CoA) (No1), encoded by POX1.
- trans-2,cis-5-tetradecadienoyl-CoA [peroxisome] + 4.2735e-05 prot_Q05871 [cytoplasm] → trans-3,cis-5-tetradecadienoyl-CoA [peroxisome]. delta3,delta2-enoyl-CoA isomerase (trans-2,cis-5-tetradecadienoyl-CoA) (No1), encoded by ECI1.
- coenzyme A [peroxisome] + 3-oxo-cis-tetradec-5-enoyl-CoA [peroxisome] + 1.8769e-05 prot_P27796 [cytoplasm] → acetyl-CoA [peroxisome] + cis-dodec-3-enoyl-CoA [peroxisome]. acetyl-CoA C-acyltransferase (cis-dodec-3-enoyl-CoA) (No1), encoded by POT1.
- cis-dodec-3-enoyl-CoA [peroxisome] + 4.2735e-05 prot_Q05871 [cytoplasm] → trans-dodec-2-enoyl-CoA [peroxisome]. delta3,delta2-enoyl-CoA isomerase (cis-dodec-3-enoyl-CoA) (No1), encoded by ECI1.
- H+ [peroxisome] + NADPH [peroxisome] + trans-2,trans-4-dodecadienoyl-CoA [peroxisome] + 2.924e-05 prot_P32573 [cytoplasm] → NADP(+) [peroxisome] + trans-dodec-3-enoyl-CoA [peroxisome]. 2,4-dienoyl-CoA reductase (trans-2,trans-4-dodecadienoyl-CoA) (No1), encoded by SPS19.
- isocitrate [peroxisome] + NADP(+) [peroxisome] + 4.7646e-06 prot_P53982 [cytoplasm] → 2-oxoglutarate [peroxisome] + carbon dioxide [peroxisome] + NADPH [peroxisome]. isocitrate dehydrogenase (NADP+), peroxisomal (No1), encoded by IDP3.
- trans-dodec-3-enoyl-CoA [peroxisome] + 4.2735e-05 prot_Q05871 [cytoplasm] → trans-dodec-2-enoyl-CoA [peroxisome]. delta3,delta2-enoyl-CoA isomerase (trans-dodec-3-enoyl-CoA) (No1), encoded by ECI1.
- H+ [peroxisome] + NADPH [peroxisome] + trans-2,trans-4-tetradecadienoyl-CoA [peroxisome] + 2.924e-05 prot_P32573 [cytoplasm] → NADP(+) [peroxisome] + trans-tetradec-3-enoyl-CoA [peroxisome]. 2,4-dienoyl-CoA reductase (trans-2,trans-4-tetradecadienoyl-CoA) (No1), encoded by SPS19.
- trans-tetradec-3-enoyl-CoA [peroxisome] + 4.2735e-05 prot_Q05871 [cytoplasm] → trans-tetradec-2-enoyl-CoA [peroxisome]. delta3,delta2-enoyl-CoA isomerase (trans-tetradec-3-enoyl-CoA) (No1), encoded by ECI1.
- isocitrate + NADP(+) + 4.7646e-06 prot_P41939 → 2-oxoglutarate + carbon dioxide + NADPH in the cytoplasm. isocitrate dehydrogenase (NADP) (No1), encoded by IDP2.
- 2-oxoglutarate + carbon dioxide + NADPH + 3.858e-06 prot_P41939 → isocitrate + NADP(+) in the cytoplasm. isocitrate dehydrogenase (NADP) (reversible) (No1), encoded by IDP2.
- coenzyme A [endoplasmic reticulum membrane] + ATP [endoplasmic reticulum membrane] + laurate [endoplasmic reticulum membrane] + 0.0095785 prot_P30624 [cytoplasm] → lauroyl-CoA [endoplasmic reticulum membrane] + AMP [endoplasmic reticulum membrane] + diphosphate [endoplasmic reticulum membrane]. fatty-acid--CoA ligase (dodecanoate), ER membrane (No1), encoded by FAA1.
- lauroyl-CoA [endoplasmic reticulum membrane] + AMP [endoplasmic reticulum membrane] + diphosphate [endoplasmic reticulum membrane] + 0.00079271 prot_P30624 [cytoplasm] → coenzyme A [endoplasmic reticulum membrane] + ATP [endoplasmic reticulum membrane] + laurate [endoplasmic reticulum membrane]. fatty-acid--CoA ligase (dodecanoate), ER membrane (reversible) (No1), encoded by FAA1.
- coenzyme A + ATP + myristate → pmet_r_2195 in the endoplasmic reticulum membrane. fatty-acid--CoA ligase (tetradecanoate), ER membrane (arm), encoded by FAA4 or FAA1.
- pmet_r_2195 [endoplasmic reticulum membrane] + 0.0095785 prot_P47912 [cytoplasm] → myristoyl-CoA [endoplasmic reticulum membrane] + AMP [endoplasmic reticulum membrane] + diphosphate [endoplasmic reticulum membrane]. fatty-acid--CoA ligase (tetradecanoate), ER membrane (No1), encoded by FAA4.
- myristoyl-CoA + AMP + diphosphate → pmet_r_2195_REV in the endoplasmic reticulum membrane. fatty-acid--CoA ligase (tetradecanoate), ER membrane (reversible) (arm), encoded by FAA4 or FAA1.
- 0.00079271 prot_P47912 [cytoplasm] + pmet_r_2195_REV [endoplasmic reticulum membrane] → coenzyme A [endoplasmic reticulum membrane] + ATP [endoplasmic reticulum membrane] + myristate [endoplasmic reticulum membrane]. fatty-acid--CoA ligase (tetradecanoate), ER membrane (reversible) (No1), encoded by FAA4.
- 0.00079271 prot_P30624 [cytoplasm] + pmet_r_2195_REV [endoplasmic reticulum membrane] → coenzyme A [endoplasmic reticulum membrane] + ATP [endoplasmic reticulum membrane] + myristate [endoplasmic reticulum membrane]. fatty-acid--CoA ligase (tetradecanoate), ER membrane (reversible) (No2), encoded by FAA1.
- 0.0095785 prot_P30624 [cytoplasm] + pmet_r_2195 [endoplasmic reticulum membrane] → myristoyl-CoA [endoplasmic reticulum membrane] + AMP [endoplasmic reticulum membrane] + diphosphate [endoplasmic reticulum membrane]. fatty-acid--CoA ligase (tetradecanoate), ER membrane (No2), encoded by FAA1.
- coenzyme A + ATP + palmitate → pmet_r_2196 in the endoplasmic reticulum membrane. fatty-acid--CoA ligase (hexadecanoate), ER membrane (arm), encoded by FAA4 or FAA1.
- 0.0095785 prot_P47912 [cytoplasm] + pmet_r_2196 [endoplasmic reticulum membrane] → palmitoyl-CoA [endoplasmic reticulum membrane] + AMP [endoplasmic reticulum membrane] + diphosphate [endoplasmic reticulum membrane]. fatty-acid--CoA ligase (hexadecanoate), ER membrane (No1), encoded by FAA4.
- palmitoyl-CoA + AMP + diphosphate → pmet_r_2196_REV in the endoplasmic reticulum membrane. fatty-acid--CoA ligase (hexadecanoate), ER membrane (reversible) (arm), encoded by FAA4 or FAA1.
- 0.00079271 prot_P47912 [cytoplasm] + pmet_r_2196_REV [endoplasmic reticulum membrane] → coenzyme A [endoplasmic reticulum membrane] + ATP [endoplasmic reticulum membrane] + palmitate [endoplasmic reticulum membrane]. fatty-acid--CoA ligase (hexadecanoate), ER membrane (reversible) (No1), encoded by FAA4.
- 0.00079271 prot_P30624 [cytoplasm] + pmet_r_2196_REV [endoplasmic reticulum membrane] → coenzyme A [endoplasmic reticulum membrane] + ATP [endoplasmic reticulum membrane] + palmitate [endoplasmic reticulum membrane]. fatty-acid--CoA ligase (hexadecanoate), ER membrane (reversible) (No2), encoded by FAA1.
- 0.0095785 prot_P30624 [cytoplasm] + pmet_r_2196 [endoplasmic reticulum membrane] → palmitoyl-CoA [endoplasmic reticulum membrane] + AMP [endoplasmic reticulum membrane] + diphosphate [endoplasmic reticulum membrane]. fatty-acid--CoA ligase (hexadecanoate), ER membrane (No2), encoded by FAA1.
- coenzyme A + ATP + palmitoleate → pmet_r_2197 in the endoplasmic reticulum membrane. fatty-acid--CoA ligase (hexadecenoate), ER membrane (arm), encoded by FAA4 or FAA1.
- 0.0095785 prot_P47912 [cytoplasm] + pmet_r_2197 [endoplasmic reticulum membrane] → palmitoleoyl-CoA(4-) [endoplasmic reticulum membrane] + AMP [endoplasmic reticulum membrane] + diphosphate [endoplasmic reticulum membrane]. fatty-acid--CoA ligase (hexadecenoate), ER membrane (No1), encoded by FAA4.
- palmitoleoyl-CoA(4-) + AMP + diphosphate → pmet_r_2197_REV in the endoplasmic reticulum membrane. fatty-acid--CoA ligase (hexadecenoate), ER membrane (reversible) (arm), encoded by FAA4 or FAA1.
- 0.00079271 prot_P47912 [cytoplasm] + pmet_r_2197_REV [endoplasmic reticulum membrane] → coenzyme A [endoplasmic reticulum membrane] + ATP [endoplasmic reticulum membrane] + palmitoleate [endoplasmic reticulum membrane]. fatty-acid--CoA ligase (hexadecenoate), ER membrane (reversible) (No1), encoded by FAA4.
- 0.00079271 prot_P30624 [cytoplasm] + pmet_r_2197_REV [endoplasmic reticulum membrane] → coenzyme A [endoplasmic reticulum membrane] + ATP [endoplasmic reticulum membrane] + palmitoleate [endoplasmic reticulum membrane]. fatty-acid--CoA ligase (hexadecenoate), ER membrane (reversible) (No2), encoded by FAA1.
- 0.0095785 prot_P30624 [cytoplasm] + pmet_r_2197 [endoplasmic reticulum membrane] → palmitoleoyl-CoA(4-) [endoplasmic reticulum membrane] + AMP [endoplasmic reticulum membrane] + diphosphate [endoplasmic reticulum membrane]. fatty-acid--CoA ligase (hexadecenoate), ER membrane (No2), encoded by FAA1.
- coenzyme A + ATP + stearate → pmet_r_2198 in the endoplasmic reticulum membrane. fatty-acid--CoA ligase (octadecanoate), ER membrane (arm), encoded by FAA4 or FAA1.
- 0.0095785 prot_P47912 [cytoplasm] + pmet_r_2198 [endoplasmic reticulum membrane] → stearoyl-CoA [endoplasmic reticulum membrane] + AMP [endoplasmic reticulum membrane] + diphosphate [endoplasmic reticulum membrane]. fatty-acid--CoA ligase (octadecanoate), ER membrane (No1), encoded by FAA4.
- stearoyl-CoA + AMP + diphosphate → pmet_r_2198_REV in the endoplasmic reticulum membrane. fatty-acid--CoA ligase (octadecanoate), ER membrane (reversible) (arm), encoded by FAA4 or FAA1.
- 0.00079271 prot_P47912 [cytoplasm] + pmet_r_2198_REV [endoplasmic reticulum membrane] → coenzyme A [endoplasmic reticulum membrane] + ATP [endoplasmic reticulum membrane] + stearate [endoplasmic reticulum membrane]. fatty-acid--CoA ligase (octadecanoate), ER membrane (reversible) (No1), encoded by FAA4.
- 0.00079271 prot_P30624 [cytoplasm] + pmet_r_2198_REV [endoplasmic reticulum membrane] → coenzyme A [endoplasmic reticulum membrane] + ATP [endoplasmic reticulum membrane] + stearate [endoplasmic reticulum membrane]. fatty-acid--CoA ligase (octadecanoate), ER membrane (reversible) (No2), encoded by FAA1.
- 0.0095785 prot_P30624 [cytoplasm] + pmet_r_2198 [endoplasmic reticulum membrane] → stearoyl-CoA [endoplasmic reticulum membrane] + AMP [endoplasmic reticulum membrane] + diphosphate [endoplasmic reticulum membrane]. fatty-acid--CoA ligase (octadecanoate), ER membrane (No2), encoded by FAA1.
- coenzyme A + ATP + oleate → pmet_r_2199 in the endoplasmic reticulum membrane. fatty-acid--CoA ligase (octadecenoate), ER membrane (arm), encoded by FAA4 or FAA1.
- 0.0095785 prot_P47912 [cytoplasm] + pmet_r_2199 [endoplasmic reticulum membrane] → oleoyl-CoA [endoplasmic reticulum membrane] + AMP [endoplasmic reticulum membrane] + diphosphate [endoplasmic reticulum membrane]. fatty-acid--CoA ligase (octadecenoate), ER membrane (No1), encoded by FAA4.
- oleoyl-CoA + AMP + diphosphate → pmet_r_2199_REV in the endoplasmic reticulum membrane. fatty-acid--CoA ligase (octadecenoate), ER membrane (reversible) (arm), encoded by FAA4 or FAA1.
- 0.00079271 prot_P47912 [cytoplasm] + pmet_r_2199_REV [endoplasmic reticulum membrane] → coenzyme A [endoplasmic reticulum membrane] + ATP [endoplasmic reticulum membrane] + oleate [endoplasmic reticulum membrane]. fatty-acid--CoA ligase (octadecenoate), ER membrane (reversible) (No1), encoded by FAA4.
- 0.00079271 prot_P30624 [cytoplasm] + pmet_r_2199_REV [endoplasmic reticulum membrane] → coenzyme A [endoplasmic reticulum membrane] + ATP [endoplasmic reticulum membrane] + oleate [endoplasmic reticulum membrane]. fatty-acid--CoA ligase (octadecenoate), ER membrane (reversible) (No2), encoded by FAA1.
- 0.0095785 prot_P30624 [cytoplasm] + pmet_r_2199 [endoplasmic reticulum membrane] → oleoyl-CoA [endoplasmic reticulum membrane] + AMP [endoplasmic reticulum membrane] + diphosphate [endoplasmic reticulum membrane]. fatty-acid--CoA ligase (octadecenoate), ER membrane (No2), encoded by FAA1.
- coenzyme A [lipid particle] + ATP [lipid particle] + laurate [lipid particle] + 0.0095785 prot_P30624 [cytoplasm] → diphosphate [lipid particle] + AMP [lipid particle] + lauroyl-CoA [lipid particle]. fatty-acid--CoA ligase (dodecanoate), lipid particle (No1), encoded by FAA1.
- diphosphate [lipid particle] + AMP [lipid particle] + lauroyl-CoA [lipid particle] + 0.00079271 prot_P30624 [cytoplasm] → coenzyme A [lipid particle] + ATP [lipid particle] + laurate [lipid particle]. fatty-acid--CoA ligase (dodecanoate), lipid particle (reversible) (No1), encoded by FAA1.
- coenzyme A + ATP + myristate → pmet_r_2201 in the lipid particle. fatty-acid--CoA ligase (tetradecanoate), lipid particle (arm), encoded by FAA4 or FAA1.
- 0.0095785 prot_P47912 [cytoplasm] + pmet_r_2201 [lipid particle] → diphosphate [lipid particle] + AMP [lipid particle] + myristoyl-CoA [lipid particle]. fatty-acid--CoA ligase (tetradecanoate), lipid particle (No1), encoded by FAA4.
- diphosphate + AMP + myristoyl-CoA → pmet_r_2201_REV in the lipid particle. fatty-acid--CoA ligase (tetradecanoate), lipid particle (reversible) (arm), encoded by FAA4 or FAA1.
- 0.00079271 prot_P47912 [cytoplasm] + pmet_r_2201_REV [lipid particle] → coenzyme A [lipid particle] + ATP [lipid particle] + myristate [lipid particle]. fatty-acid--CoA ligase (tetradecanoate), lipid particle (reversible) (No1), encoded by FAA4.
- 0.00079271 prot_P30624 [cytoplasm] + pmet_r_2201_REV [lipid particle] → coenzyme A [lipid particle] + ATP [lipid particle] + myristate [lipid particle]. fatty-acid--CoA ligase (tetradecanoate), lipid particle (reversible) (No2), encoded by FAA1.
- 0.0095785 prot_P30624 [cytoplasm] + pmet_r_2201 [lipid particle] → diphosphate [lipid particle] + AMP [lipid particle] + myristoyl-CoA [lipid particle]. fatty-acid--CoA ligase (tetradecanoate), lipid particle (No2), encoded by FAA1.
- coenzyme A + ATP + palmitate → pmet_r_2202 in the lipid particle. fatty-acid--CoA ligase (hexadecanoate), lipid particle (arm), encoded by FAA4 or FAA1.
- 0.0095785 prot_P47912 [cytoplasm] + pmet_r_2202 [lipid particle] → diphosphate [lipid particle] + AMP [lipid particle] + palmitoyl-CoA [lipid particle]. fatty-acid--CoA ligase (hexadecanoate), lipid particle (No1), encoded by FAA4.
- diphosphate + AMP + palmitoyl-CoA → pmet_r_2202_REV in the lipid particle. fatty-acid--CoA ligase (hexadecanoate), lipid particle (reversible) (arm), encoded by FAA4 or FAA1.
- 0.00079271 prot_P47912 [cytoplasm] + pmet_r_2202_REV [lipid particle] → coenzyme A [lipid particle] + ATP [lipid particle] + palmitate [lipid particle]. fatty-acid--CoA ligase (hexadecanoate), lipid particle (reversible) (No1), encoded by FAA4.
- 0.00079271 prot_P30624 [cytoplasm] + pmet_r_2202_REV [lipid particle] → coenzyme A [lipid particle] + ATP [lipid particle] + palmitate [lipid particle]. fatty-acid--CoA ligase (hexadecanoate), lipid particle (reversible) (No2), encoded by FAA1.
- 0.0095785 prot_P30624 [cytoplasm] + pmet_r_2202 [lipid particle] → diphosphate [lipid particle] + AMP [lipid particle] + palmitoyl-CoA [lipid particle]. fatty-acid--CoA ligase (hexadecanoate), lipid particle (No2), encoded by FAA1.
- coenzyme A + ATP + palmitoleate → pmet_r_2203 in the lipid particle. fatty-acid--CoA ligase (hexadecenoate), lipid particle (arm), encoded by FAA4 or FAA1.
- 0.0095785 prot_P47912 [cytoplasm] + pmet_r_2203 [lipid particle] → diphosphate [lipid particle] + AMP [lipid particle] + palmitoleoyl-CoA(4-) [lipid particle]. fatty-acid--CoA ligase (hexadecenoate), lipid particle (No1), encoded by FAA4.
- diphosphate + AMP + palmitoleoyl-CoA(4-) → pmet_r_2203_REV in the lipid particle. fatty-acid--CoA ligase (hexadecenoate), lipid particle (reversible) (arm), encoded by FAA4 or FAA1.
- 0.00079271 prot_P47912 [cytoplasm] + pmet_r_2203_REV [lipid particle] → coenzyme A [lipid particle] + ATP [lipid particle] + palmitoleate [lipid particle]. fatty-acid--CoA ligase (hexadecenoate), lipid particle (reversible) (No1), encoded by FAA4.
- 0.00079271 prot_P30624 [cytoplasm] + pmet_r_2203_REV [lipid particle] → coenzyme A [lipid particle] + ATP [lipid particle] + palmitoleate [lipid particle]. fatty-acid--CoA ligase (hexadecenoate), lipid particle (reversible) (No2), encoded by FAA1.
- 0.0095785 prot_P30624 [cytoplasm] + pmet_r_2203 [lipid particle] → diphosphate [lipid particle] + AMP [lipid particle] + palmitoleoyl-CoA(4-) [lipid particle]. fatty-acid--CoA ligase (hexadecenoate), lipid particle (No2), encoded by FAA1.
- coenzyme A + ATP + stearate → pmet_r_2204 in the lipid particle. fatty-acid--CoA ligase (octadecanoate), lipid particle (arm), encoded by FAA4 or FAA1.
- 0.0095785 prot_P47912 [cytoplasm] + pmet_r_2204 [lipid particle] → diphosphate [lipid particle] + AMP [lipid particle] + stearoyl-CoA [lipid particle]. fatty-acid--CoA ligase (octadecanoate), lipid particle (No1), encoded by FAA4.
- diphosphate + AMP + stearoyl-CoA → pmet_r_2204_REV in the lipid particle. fatty-acid--CoA ligase (octadecanoate), lipid particle (reversible) (arm), encoded by FAA4 or FAA1.
- 0.00079271 prot_P47912 [cytoplasm] + pmet_r_2204_REV [lipid particle] → coenzyme A [lipid particle] + ATP [lipid particle] + stearate [lipid particle]. fatty-acid--CoA ligase (octadecanoate), lipid particle (reversible) (No1), encoded by FAA4.
- 0.00079271 prot_P30624 [cytoplasm] + pmet_r_2204_REV [lipid particle] → coenzyme A [lipid particle] + ATP [lipid particle] + stearate [lipid particle]. fatty-acid--CoA ligase (octadecanoate), lipid particle (reversible) (No2), encoded by FAA1.
- 0.0095785 prot_P30624 [cytoplasm] + pmet_r_2204 [lipid particle] → diphosphate [lipid particle] + AMP [lipid particle] + stearoyl-CoA [lipid particle]. fatty-acid--CoA ligase (octadecanoate), lipid particle (No2), encoded by FAA1.
- coenzyme A + ATP + oleate → pmet_r_2205 in the lipid particle. fatty-acid--CoA ligase (octadecenoate), lipid particle (arm), encoded by FAA4 or FAA1.
- 0.0095785 prot_P47912 [cytoplasm] + pmet_r_2205 [lipid particle] → diphosphate [lipid particle] + AMP [lipid particle] + oleoyl-CoA [lipid particle]. fatty-acid--CoA ligase (octadecenoate), lipid particle (No1), encoded by FAA4.
- diphosphate + AMP + oleoyl-CoA → pmet_r_2205_REV in the lipid particle. fatty-acid--CoA ligase (octadecenoate), lipid particle (reversible) (arm), encoded by FAA4 or FAA1.
- 0.00079271 prot_P47912 [cytoplasm] + pmet_r_2205_REV [lipid particle] → coenzyme A [lipid particle] + ATP [lipid particle] + oleate [lipid particle]. fatty-acid--CoA ligase (octadecenoate), lipid particle (reversible) (No1), encoded by FAA4.
- 0.00079271 prot_P30624 [cytoplasm] + pmet_r_2205_REV [lipid particle] → coenzyme A [lipid particle] + ATP [lipid particle] + oleate [lipid particle]. fatty-acid--CoA ligase (octadecenoate), lipid particle (reversible) (No2), encoded by FAA1.
- 0.0095785 prot_P30624 [cytoplasm] + pmet_r_2205 [lipid particle] → diphosphate [lipid particle] + AMP [lipid particle] + oleoyl-CoA [lipid particle]. fatty-acid--CoA ligase (octadecenoate), lipid particle (No2), encoded by FAA1.
- ATP [cell envelope] + coenzyme A [cell envelope] + arachidate [cell envelope] + 0.0095785 prot_P39002 [cytoplasm] → AMP [cell envelope] + diphosphate [cell envelope] + icosanoyl-CoA [cell envelope]. fatty-acid--CoA ligase (arachidate), cell envelope (No1), encoded by FAA3.
- AMP [cell envelope] + diphosphate [cell envelope] + icosanoyl-CoA [cell envelope] + 0.00079271 prot_P39002 [cytoplasm] → ATP [cell envelope] + coenzyme A [cell envelope] + arachidate [cell envelope]. fatty-acid--CoA ligase (arachidate), cell envelope (reversible) (No1), encoded by FAA3.
- ATP [cell envelope] + coenzyme A [cell envelope] + behenate [cell envelope] + 0.0095785 prot_P39002 [cytoplasm] → AMP [cell envelope] + diphosphate [cell envelope] + docosanoyl-CoA [cell envelope]. fatty-acid--CoA ligase (behenate), cell envelope (No1), encoded by FAA3.
- AMP [cell envelope] + diphosphate [cell envelope] + docosanoyl-CoA [cell envelope] + 0.00079271 prot_P39002 [cytoplasm] → ATP [cell envelope] + coenzyme A [cell envelope] + behenate [cell envelope]. fatty-acid--CoA ligase (behenate), cell envelope (reversible) (No1), encoded by FAA3.
- ATP [cell envelope] + coenzyme A [cell envelope] + lignoceric acid [cell envelope] + 0.0095785 prot_P39002 [cytoplasm] → AMP [cell envelope] + diphosphate [cell envelope] + tetracosanoyl-CoA [cell envelope]. fatty-acid--CoA ligase (lignoceric acid), cell envelope (No1), encoded by FAA3.
- AMP [cell envelope] + diphosphate [cell envelope] + tetracosanoyl-CoA [cell envelope] + 0.00079271 prot_P39002 [cytoplasm] → ATP [cell envelope] + coenzyme A [cell envelope] + lignoceric acid [cell envelope]. fatty-acid--CoA ligase (lignoceric acid), cell envelope (reversible) (No1), encoded by FAA3.
- ATP [cell envelope] + coenzyme A [cell envelope] + cerotic acid [cell envelope] + 0.0095785 prot_P39002 [cytoplasm] → AMP [cell envelope] + diphosphate [cell envelope] + hexacosanoyl-CoA [cell envelope]. fatty-acid--CoA ligase (cerotic acid), cell envelope (No1), encoded by FAA3.
- AMP [cell envelope] + diphosphate [cell envelope] + hexacosanoyl-CoA [cell envelope] + 0.00079271 prot_P39002 [cytoplasm] → ATP [cell envelope] + coenzyme A [cell envelope] + cerotic acid [cell envelope]. fatty-acid--CoA ligase (cerotic acid), cell envelope (reversible) (No1), encoded by FAA3.